Pathway: Vancomycin resistance - Bacillus cereus AH187
KEGG pathway bcr01502
Organism: Bacillus cereus AH187 (Prokaryotes > Bacteria > Bacilli > Bacillus)
Projected from a reference pathway through KEGG orthologs, so not all of it need apply to this organism.
Only part of this genome's gene assignments is listed here.
Class: Human Diseases > Drug resistance: antimicrobial

Vancomycin (VCM) is a glycopeptide antibiotic agent that inhibits the synthesis of peptidolgycan in the production of bacterial cell walls. It is active in most Gram-positive bacteria and acts by binding to the D-Ala-D-Ala C-terminus of pentapeptide, thus blocking the addition of subunits to the peptidoglycan backbone. The resistance to VCM was first described among enterococci in the late 1980s in Europe. Subsequently, vancomycin-resistant enteococci (VRE) have been observed in many countries. The genes encoding resistance are carried on plasmids that can tranfer themselves from cell to cell and on tranponsons that can jump from plamids to the chromosome. Up to now, at least six resistance operon types are characterized, namely VanA, VanB, VanC, VanD, VanE and VanG. The VanA and VanB operons are detected on plasmids or in the chromosome, whereas the rest are found in the chromosome. In addition, Streptomyces, which is non-pathogenic, non-glycopeptide-producing actinomycete, also shows high-level resistance to VCM. In Streptomyces, novel genes (vanK and vanJ) are characterized with no counterparts found in the resistance clusters of pathogenic bacteria. The expression of vancomycin resistance pathway is induced by the VanS-VanR two component system, and D-Ala-D-Lac or D-Ala-D-Ser dipsipeptides are formed in place of D-Ala-D-Ala dipeptide. Thus, VCM cannot bind to pentadepsipeptide[D-Lac] or pentadepsipeptide[D-Ser]. The D-Ala-D-Lac variation shows high levels of resistance to VCM, especially in VanA type, wheras the D-Ala-D-Ser variation shows low levels of resistance. The modified pepidoglycan can interact with cross-linking enzymes (PBPs), thus cell wall is successfully formed.

Interactions and regulation (reference wiring, genes placed by orthology):
* Vancomycin is linked to BCAH187_C0256 [vanSB] (relation type not given).

Genes:
* mraY (BCAH187_A3966): phospho-N-acetylmuramoyl-pentapeptide-transferase [K01000; EC 2.7.8.13]
* dal1 (BCAH187_A0286): alanine racemase [K01775; EC 5.1.1.1]
* dal2 (BCAH187_A2178): alanine racemase [K01775; EC 5.1.1.1]
* BCAH187_A0279: D-alanine--D-alanine ligase [K01921; EC 6.3.2.4]
* ddlB (BCAH187_A2666): D-alanine--D-alanine ligase [K01921; EC 6.3.2.4]
* murF_1 (BCAH187_A0280): UDP-N-acetylmuramoyl-tripeptide--D-alanyl-D-alanine ligase [K01929; EC 6.3.2.10]
* murF_2 (BCAH187_A2326): UDP-N-acetylmuramoyl-tripeptide--D-alanyl-D-alanine ligase [K01929; EC 6.3.2.10]
* murG1 (BCAH187_A3963): undecaprenyldiphospho-muramoylpentapeptide beta-N-acetylglucosaminyltransferase [K02563; EC 2.4.1.227]
* murG2 (BCAH187_A4384): undecaprenyldiphospho-muramoylpentapeptide beta-N-acetylglucosaminyltransferase [K02563; EC 2.4.1.227]
* BCAH187_A2169: D-alanyl-D-alanine carboxypeptidase family protein [K07260; EC 3.4.17.14]
* BCAH187_A4642: D-alanyl-D-alanine carboxypeptidase family protein [K07260; EC 3.4.17.14]
* BCAH187_A4989: D-alanyl-D-alanine carboxypeptidase family protein [K07260; EC 3.4.17.14]
* BCAH187_C0256: sensor histidine kinase [K18345; EC 2.7.13.3]
